Model Exported from COBRA Toolbox (emilpaulitz/PCM): MetaCyc:3,8-divinyl-chlorophyllide a biosynthesis I (aerobic, light-dependent)
Organism: an organism or community that the file does not name
4 reactions and 8 genes.

reaction | equation | compartment | EC | gene rule | PMID
uroporphyrinogen III decarboxylase d0 | 4 H+, proton + Uroporphyrinogen_III → 4 CO2, carbon dioxide + Coproporphyrinogen_III | chloroplast | 4.1.1.37 | LOC117909269 or LOC117929168 or lcl_NC_048443.1_prot_XP_034705286.1_2296 | -
coproporphyrinogen III oxidase d0 | O2, oxygen + 2 H+, proton + Coproporphyrinogen_III → 2 H2O, water + 2 CO2, carbon dioxide + Protoporphyrinogen_IX | chloroplast | 1.3.3.3 | LOC117911362 or lcl_NC_048433.1_prot_XP_034681599.1_1549 | -
protoporphyrinogen-IX:oxygen oxidoreductase | 3 O2, oxygen + Protoporphyrinogen_IX → 3 Hydrogen peroxide + Protoporphyrin | chloroplast | 1.3.3.4 | LOC117919088 | -
magnesium-protoporphyrin IX monomethyl ester (oxidative) cyclase | NADPH + O2, oxygen + H+, proton + 13(1)-Hydroxy-magnesium-protoporphyrin IX 13-monomethyl ester → 2 H2O, water + NADP+ + 13(1)-Oxo-magnesium-protoporphyrin IX 13-monomethyl ester | chloroplast | 1.14.13.81 | LOC117919975 or lcl_NC_048438.1_prot_XP_034693195.1_696 | -

Genes: LOC117919088, LOC117909269, LOC117929168, lcl_NC_048443.1_prot_XP_034705286.1_2296, LOC117911362, lcl_NC_048433.1_prot_XP_034681599.1_1549, LOC117919975, lcl_NC_048438.1_prot_XP_034693195.1_696